One subsystem of filtered-Reactions.tbl (DriesClose/Validation-PaRMMoSaHN), a genome-scale metabolic model of an organism or community that the file does not name: 4 reactions and 3 genes.

reaction | equation | compartment | EC | gene rule | PMID
10-Formyltetrahydrofolate:L-glutamate ligase (ADP-forming) | ATP + L-Glutamate + 10-Formyltetrahydrofolate -> H+ + ADP + Phosphate + 10-Formyl-THF-L-glutamate | cytosol | 6.3.2.12 | OCPOBL_24430 or OCPOBL_25700 | -
2-amino-4-hydroxy-6-hydroxymethyl-7,8-dihydropteridine:4-aminobenzoate 2-amino-4-hydroxydihydropteridine-6-methenyltransferase | ABEE + 6-hydroxymethyl dihydropterin -> H2O + Dihydropteroate | cytosol | 2.5.1.15 | OCPOBL_25715 | -
7,8-dihydropteroate:L-glutamate ligase (ADP-forming) | ATP + L-Glutamate + Dihydropteroate -> H+ + ADP + Phosphate + Dihydrofolate | cytosol | 6.3.2.12 | OCPOBL_24430 or OCPOBL_25700 | -
2-amino-4-hydroxy-6-hydroxymethyl-7,8-dihydropteridine-diphosphate:4-aminobenzoate 2-amino-4-hydroxydihydropteridine-6-methenyltransferase | ABEE + 2-Amino-4-hydroxy-6-hydroxymethyl-7-8-dihydropteridinediphosphate -> H+ + PPi + Dihydropteroate | cytosol | 2.5.1.15 | OCPOBL_25715 | -

Genes: OCPOBL_24430, OCPOBL_25700, OCPOBL_25715

Subsystem: tetrahydrofolate biosynthesis